blankName (saracardoso/Metabolic_Models): Transport reactions (part 9 of 22)
Organism: Homo sapiens
4034 reactions and 586 genes.

1278. MAR06133
   dehydroepiandrosterone sulfate [extracellular] + glutathionyl-leukotriene C4 [cytosol] + HCO3- [cytosol] → dehydroepiandrosterone sulfate [cytosol] + glutathionyl-leukotriene C4 [extracellular] + HCO3- [extracellular]
   Genes: SLCO1B1
   Evidence: PMID 14579113, 11076396
   MetaNetX MNXR106124 Closed in the default model.

1279. MAR06134
   dehydroepiandrosterone sulfate [extracellular] + HCO3- [cytosol] + S-glutathionyl-2-4-dinitrobenzene [cytosol] → dehydroepiandrosterone sulfate [cytosol] + HCO3- [extracellular] + S-glutathionyl-2-4-dinitrobenzene [extracellular]
   Genes: SLCO1B1
   Evidence: PMID 14579113, 11076396
   MetaNetX MNXR106125 Closed in the default model.

1280. MAR06135
   dehydroepiandrosterone sulfate [extracellular] + HCO3- [cytosol] + S-glutathionyl-ethacrynic acid [cytosol] → dehydroepiandrosterone sulfate [cytosol] + HCO3- [extracellular] + S-glutathionyl-ethacrynic acid [extracellular]
   Genes: SLCO1B1
   Evidence: PMID 14579113, 11076396
   MetaNetX MNXR106126 Closed in the default model.

1281. MAR06249
   dehydroepiandrosterone sulfate [extracellular] → dehydroepiandrosterone sulfate [cytosol]
   Genes: ABCC11 or SLCO2B1
   Evidence: PMID 12883891, 12856180, 11023036, 1554704, 18021224, 4553030, 793184, 8725559, 8781017, 12739169
   MetaNetX MNXR97397

1282. MAR08847
   dehydroepiandrosterone sulfate [extracellular] + HCO3- [cytosol] → dehydroepiandrosterone sulfate [cytosol] + HCO3- [extracellular]
   Genes: SLCO1A2 or SLCO1B3 or SLCO1B1 or SLCO2B1
   MetaNetX MNXR97398 Closed in the default model.

1283. MAR04977
   acetoacetate [cytosol] + H+ [cytosol] → acetoacetate [mitochondria] + H+ [mitochondria]
   Genes: SLC16A1
   Evidence: PMID 12739169, 18305372
   MetaNetX MNXR95207

1284. Acetoacetate Intracellular Transport Unknown Mechanism (MAR00056), EC 2.3.1.16
   acetoacetate [cytosol] ⇌ acetoacetate [peroxisome]
   Rhea 29754, 29751; MetaNetX MNXR95208

1285. Pyruvate Transport by Smct1 (MAR09902)
   Na+ [extracellular] + pyruvate [extracellular] → Na+ [cytosol] + pyruvate [cytosol]
   Genes: SLC5A8 Closed in the default model.

1286. MAR05016
   (R)-3-hydroxybutanoate [cytosol] + H+ [cytosol] → (R)-3-hydroxybutanoate [mitochondria] + H+ [mitochondria]
   Genes: SLC16A1
   Evidence: PMID 12739169, 18305372
   MetaNetX MNXR96249

1287. MAR05015
   (R)-3-hydroxybutanoate [mitochondria] + H+ [inner mitochondria] → (R)-3-hydroxybutanoate [cytosol] + H+ [mitochondria]
   MetaNetX MNXR96249

1288. Transport of L-2-Aminoadipate (MAR09832)
   L-2-aminoadipate [extracellular] ⇌ L-2-aminoadipate [cytosol]

1289. MAR05442
   ATP [cytosol] + GSH [cytosol] + H2O [cytosol] → ADP [cytosol] + GSH [extracellular] + H+ [cytosol] + Pi [cytosol]
   Genes: ABCC5
   Rhea 29788, 29787; MetaNetX MNXR100447

1290. MAR06103
   GSH [cytosol] + HCO3- [cytosol] + leukotriene C4 [extracellular] → GSH [extracellular] + HCO3- [extracellular] + leukotriene C4 [cytosol]
   Genes: SLCO1B1
   Evidence: PMID 11076394, 11076396, 14579113
   MetaNetX MNXR106095 Closed in the default model.

1291. MAR01082
   leukotriene C4 [cytosol] → leukotriene C4 [extracellular]
   Genes: ABCC1
   Evidence: PMID 2753893, 10064732
   MetaNetX MNXR106233

1292. MAR06126
   glutathionyl-leukotriene C4 [cytosol] + HCO3- [cytosol] + leukotriene C4 [extracellular] → glutathionyl-leukotriene C4 [extracellular] + HCO3- [extracellular] + leukotriene C4 [cytosol]
   Genes: SLCO1B1
   Evidence: PMID 14579113, 11076396
   MetaNetX MNXR106118 Closed in the default model.

1293. MAR06127
   HCO3- [cytosol] + leukotriene C4 [extracellular] + S-glutathionyl-2-4-dinitrobenzene [cytosol] → HCO3- [extracellular] + leukotriene C4 [cytosol] + S-glutathionyl-2-4-dinitrobenzene [extracellular]
   Genes: SLCO1B1
   Evidence: PMID 14579113, 11076396
   MetaNetX MNXR106119 Closed in the default model.

1294. MAR06128
   HCO3- [cytosol] + leukotriene C4 [extracellular] + S-glutathionyl-ethacrynic acid [cytosol] → HCO3- [extracellular] + leukotriene C4 [cytosol] + S-glutathionyl-ethacrynic acid [extracellular]
   Genes: SLCO1B1
   Evidence: PMID 14579113, 11076396
   MetaNetX MNXR106120 Closed in the default model.

1295. MAR08551
   HCO3- [cytosol] + leukotriene C4 [extracellular] → HCO3- [extracellular] + leukotriene C4 [cytosol]
   Genes: SLCO1B3 or SLCO1B1
   MetaNetX MNXR101046 Closed in the default model.

1296. Leukotriene Transport by ABCa8 (MAR09893)
   ATP [cytosol] + H2O [cytosol] + leukotriene C4 [extracellular] → ADP [cytosol] + H+ [cytosol] + leukotriene C4 [cytosol] + Pi [cytosol]
   Genes: ABCA8
   Rhea 65961, 65960 Closed in the default model.

1297. MAR06104
   bilirubin-bisglucuronoside [extracellular] + GSH [cytosol] + HCO3- [cytosol] → bilirubin-bisglucuronoside [cytosol] + GSH [extracellular] + HCO3- [extracellular]
   Genes: SLCO1B1
   Evidence: PMID 11076394, 11076396, 14579113
   MetaNetX MNXR106096 Closed in the default model.

1298. MAR06250
   bilirubin-bisglucuronoside [cytosol] ⇌ bilirubin-bisglucuronoside [extracellular]
   Genes: SLC22A10
   Evidence: PMID 12883891, 12856180, 11023036, 1554704, 18021224, 4553030, 793184, 8725559, 8781017, 12739169
   MetaNetX MNXR96253

1299. MAR06136
   bilirubin-bisglucuronoside [extracellular] + glutathionyl-leukotriene C4 [cytosol] + HCO3- [cytosol] → bilirubin-bisglucuronoside [cytosol] + glutathionyl-leukotriene C4 [extracellular] + HCO3- [extracellular]
   Genes: SLCO1B1
   Evidence: PMID 14579113, 11076396
   MetaNetX MNXR106127 Closed in the default model.

1300. Glucuronidated Compound Transport (MAR00089)
   bilirubin-bisglucuronoside [cytosol] ⇌ bilirubin-bisglucuronoside [endoplasmic reticulum]
   MetaNetX MNXR96253

1301. MAR01895
   ATP [endoplasmic reticulum] + bilirubin-bisglucuronoside [endoplasmic reticulum] + H2O [endoplasmic reticulum] → ADP [endoplasmic reticulum] + bilirubin-bisglucuronoside [extracellular] + H+ [endoplasmic reticulum] + Pi [endoplasmic reticulum]
   Genes: ABCC2 or ABCC1 or ABCC3
   Evidence: PMID 16983557, 16847695
   MetaNetX MNXR96252 Closed in the default model.

1302. MAR06137
   bilirubin-bisglucuronoside [extracellular] + HCO3- [cytosol] + S-glutathionyl-2-4-dinitrobenzene [cytosol] → bilirubin-bisglucuronoside [cytosol] + HCO3- [extracellular] + S-glutathionyl-2-4-dinitrobenzene [extracellular]
   Genes: SLCO1B1
   Evidence: PMID 14579113, 11076396
   MetaNetX MNXR106128 Closed in the default model.

1303. MAR06138
   bilirubin-bisglucuronoside [extracellular] + HCO3- [cytosol] + S-glutathionyl-ethacrynic acid [cytosol] → bilirubin-bisglucuronoside [cytosol] + HCO3- [extracellular] + S-glutathionyl-ethacrynic acid [extracellular]
   Genes: SLCO1B1
   Evidence: PMID 14579113, 11076396
   MetaNetX MNXR106129 Closed in the default model.

1304. MAR08631
   bilirubin-bisglucuronoside [extracellular] + HCO3- [cytosol] → bilirubin-bisglucuronoside [cytosol] + HCO3- [extracellular]
   Genes: SLCO1B1
   MetaNetX MNXR96251 Closed in the default model.

1305. MAR06105
   GSH [cytosol] + HCO3- [cytosol] + thromboxane B2 [extracellular] → GSH [extracellular] + HCO3- [extracellular] + thromboxane B2 [cytosol]
   Genes: SLCO1B1
   Evidence: PMID 11076394, 11076396, 14579113
   MetaNetX MNXR106097 Closed in the default model.

1306. MAR06253
   thromboxane B2 [cytosol] ⇌ thromboxane B2 [extracellular]
   Genes: SLC22A10
   Evidence: PMID 12883891, 12856180, 11023036, 1554704, 18021224, 4553030, 793184, 8725559, 8781017, 12739169
   Rhea 50995, 50992; MetaNetX MNXR106236

1307. MAR06145
   glutathionyl-leukotriene C4 [cytosol] + HCO3- [cytosol] + thromboxane B2 [extracellular] → glutathionyl-leukotriene C4 [extracellular] + HCO3- [extracellular] + thromboxane B2 [cytosol]
   Genes: SLCO1B1
   Evidence: PMID 14579113, 11076396
   MetaNetX MNXR106136 Closed in the default model.

1308. Transport of Thromboxane B2 (MAR01316)
   thromboxane B2 [cytosol] ⇌ thromboxane B2 [endoplasmic reticulum]
   Rhea 50995, 50992; MetaNetX MNXR106236

1309. Transport of Thromboxane B2 (MAR10407)
   ATP [cytosol] + H2O [cytosol] + thromboxane B2 [cytosol] → ADP [cytosol] + H+ [cytosol] + Pi [cytosol] + thromboxane B2 [extracellular]
   Evidence: PMID 15070098
   MetaNetX MNXR163125 Closed in the default model.

1310. MAR06146
   HCO3- [cytosol] + S-glutathionyl-2-4-dinitrobenzene [cytosol] + thromboxane B2 [extracellular] → HCO3- [extracellular] + S-glutathionyl-2-4-dinitrobenzene [extracellular] + thromboxane B2 [cytosol]
   Genes: SLCO1B1
   Evidence: PMID 14579113, 11076396
   MetaNetX MNXR106137 Closed in the default model.

1311. MAR06147
   HCO3- [cytosol] + S-glutathionyl-ethacrynic acid [cytosol] + thromboxane B2 [extracellular] → HCO3- [extracellular] + S-glutathionyl-ethacrynic acid [extracellular] + thromboxane B2 [cytosol]
   Genes: SLCO1B1
   Evidence: PMID 14579113, 11076396
   MetaNetX MNXR106138 Closed in the default model.

1312. MAR06106
   GSH [cytosol] + HCO3- [cytosol] + leukotriene E4 [extracellular] → GSH [extracellular] + HCO3- [extracellular] + leukotriene E4 [cytosol]
   Genes: SLCO1B1
   Evidence: PMID 11076394, 11076396, 14579113
   MetaNetX MNXR106098 Closed in the default model.

1313. MAR01086
   leukotriene E4 [cytosol] ⇌ leukotriene E4 [extracellular]
   Genes: SLC22A10
   Evidence: PMID 12883891, 12856180, 11023036, 1554704, 18021224, 4553030, 793184, 8725559, 8781017, 12739169

1314. MAR06154
   glutathionyl-leukotriene C4 [cytosol] + HCO3- [cytosol] + leukotriene E4 [extracellular] → glutathionyl-leukotriene C4 [extracellular] + HCO3- [extracellular] + leukotriene E4 [cytosol]
   Genes: SLCO1B1
   Evidence: PMID 14579113, 11076396
   MetaNetX MNXR106145 Closed in the default model.

1315. MAR01286
   leukotriene E4 [cytosol] → leukotriene E4 [peroxisome]

1316. MAR01089
   leukotriene E4 [cytosol] ⇌ leukotriene E4 [nucleus]

1317. MAR06155
   HCO3- [cytosol] + leukotriene E4 [extracellular] + S-glutathionyl-2-4-dinitrobenzene [cytosol] → HCO3- [extracellular] + leukotriene E4 [cytosol] + S-glutathionyl-2-4-dinitrobenzene [extracellular]
   Genes: SLCO1B1
   Evidence: PMID 14579113, 11076396
   MetaNetX MNXR106146 Closed in the default model.

1318. MAR06156
   HCO3- [cytosol] + leukotriene E4 [extracellular] + S-glutathionyl-ethacrynic acid [cytosol] → HCO3- [extracellular] + leukotriene E4 [cytosol] + S-glutathionyl-ethacrynic acid [extracellular]
   Genes: SLCO1B1
   Evidence: PMID 14579113, 11076396
   MetaNetX MNXR106147 Closed in the default model.

1319. MAR06107
   bilirubin-monoglucuronoside [extracellular] + GSH [cytosol] + HCO3- [cytosol] → bilirubin-monoglucuronoside [cytosol] + GSH [extracellular] + HCO3- [extracellular]
   Genes: SLCO1B1
   Evidence: PMID 11076394, 11076396, 14579113
   MetaNetX MNXR106099 Closed in the default model.

1320. MAR06258
   bilirubin-monoglucuronoside [cytosol] ⇌ bilirubin-monoglucuronoside [extracellular]
   Genes: SLC22A10
   Evidence: PMID 12883891, 12856180, 11023036, 1554704, 18021224, 4553030, 793184, 8725559, 8781017, 12739169
   MetaNetX MNXR96257

1321. MAR06160
   bilirubin-monoglucuronoside [extracellular] + glutathionyl-leukotriene C4 [cytosol] + HCO3- [cytosol] → bilirubin-monoglucuronoside [cytosol] + glutathionyl-leukotriene C4 [extracellular] + HCO3- [extracellular]
   Genes: SLCO1B1
   Evidence: PMID 14579113, 11076396
   MetaNetX MNXR106151 Closed in the default model.

1322. MAR08633
   ATP [cytosol] + bilirubin-monoglucuronoside [cytosol] + H2O [cytosol] → ADP [cytosol] + bilirubin-monoglucuronoside [extracellular] + H+ [cytosol] + Pi [cytosol]
   Genes: ABCC1
   MetaNetX MNXR96256

1323. MAR06161
   bilirubin-monoglucuronoside [extracellular] + HCO3- [cytosol] + S-glutathionyl-2-4-dinitrobenzene [cytosol] → bilirubin-monoglucuronoside [cytosol] + HCO3- [extracellular] + S-glutathionyl-2-4-dinitrobenzene [extracellular]
   Genes: SLCO1B1
   Evidence: PMID 14579113, 11076396
   MetaNetX MNXR106152 Closed in the default model.

1324. Glucuronidated Compound Transport (MAR00090)
   bilirubin-monoglucuronoside [cytosol] → bilirubin-monoglucuronoside [endoplasmic reticulum]
   MetaNetX MNXR96257 Closed in the default model.

1325. MAR01897
   ATP [endoplasmic reticulum] + bilirubin-monoglucuronoside [endoplasmic reticulum] + H2O [endoplasmic reticulum] → ADP [endoplasmic reticulum] + bilirubin-monoglucuronoside [extracellular] + H+ [endoplasmic reticulum] + Pi [endoplasmic reticulum]
   Genes: ABCC2 or ABCC1
   Evidence: PMID 16983557, 16847695 Closed in the default model.

1326. MAR06162
   bilirubin-monoglucuronoside [extracellular] + HCO3- [cytosol] + S-glutathionyl-ethacrynic acid [cytosol] → bilirubin-monoglucuronoside [cytosol] + HCO3- [extracellular] + S-glutathionyl-ethacrynic acid [extracellular]
   Genes: SLCO1B1
   Evidence: PMID 14579113, 11076396
   MetaNetX MNXR106153 Closed in the default model.

1327. MAR08632
   bilirubin-monoglucuronoside [extracellular] + HCO3- [cytosol] → bilirubin-monoglucuronoside [cytosol] + HCO3- [extracellular]
   Genes: SLCO1B3 or SLCO1B1
   MetaNetX MNXR96255 Closed in the default model.

1328. MAR06218
   arachidonate [extracellular] + GSH [cytosol] + HCO3- [cytosol] → arachidonate [cytosol] + GSH [extracellular] + HCO3- [extracellular]
   Genes: SLCO2A1
   Evidence: PMID 11076394, 11076396, 14579113
   MetaNetX MNXR106210 Closed in the default model.

1329. MAR00411
   arachidonate [cytosol] + ATP [cytosol] + H2O [cytosol] → ADP [cytosol] + arachidonate [extracellular] + H+ [cytosol] + Pi [cytosol]
   Genes: ABCA1
   Evidence: PMID 16858612
   MetaNetX MNXR105486

1330. MAR00408
   arachidonate [extracellular] → arachidonate [cytosol]
   Genes: SLC27A6 or FABP3 or SLC27A1 or CD36 or SLC27A3 or FABP2 or FABP1 or FABP7 or FABP5 or SLC27A4 or FABP6 or FABP4 or FABP12 or FABP9
   Evidence: PMID 12883891, 12856180, 11023036, 1554704, 18021224, 4553030, 793184, 8725559, 8781017, 12739169
   MetaNetX MNXR95918 Closed in the default model.

1331. MAR00984
   arachidonate [cytosol] ⇌ arachidonate [nucleus]

1332. Intracellular Transport (MAR00078)
   arachidonate [cytosol] → arachidonate [endoplasmic reticulum]
   MetaNetX MNXR95918 Closed in the default model.

1333. ATP-Binding Cassette (ABC) Tcdb:3.A.1.203.3 (MAR02424)
   arachidonate [cytosol] + ATP [cytosol] + H2O [cytosol] → ADP [cytosol] + arachidonate [peroxisome] + H+ [cytosol] + Pi [cytosol]
   Genes: ABCD1
   Evidence: PMID 18619829
   MetaNetX MNXR105486

1334. MAR06123
   arachidonate [extracellular] + glutathionyl-leukotriene C4 [cytosol] + HCO3- [cytosol] → arachidonate [cytosol] + glutathionyl-leukotriene C4 [extracellular] + HCO3- [extracellular]
   Genes: SLCO1B1
   Evidence: PMID 14579113, 11076396
   MetaNetX MNXR106115 Closed in the default model.

1335. MAR06124
   arachidonate [extracellular] + HCO3- [cytosol] + S-glutathionyl-2-4-dinitrobenzene [cytosol] → arachidonate [cytosol] + HCO3- [extracellular] + S-glutathionyl-2-4-dinitrobenzene [extracellular]
   Genes: SLCO1B1
   Evidence: PMID 14579113, 11076396
   MetaNetX MNXR106116 Closed in the default model.

1336. MAR06125
   arachidonate [extracellular] + HCO3- [cytosol] + S-glutathionyl-ethacrynic acid [cytosol] → arachidonate [cytosol] + HCO3- [extracellular] + S-glutathionyl-ethacrynic acid [extracellular]
   Genes: SLCO1B1
   Evidence: PMID 14579113, 11076396
   MetaNetX MNXR106117 Closed in the default model.

1337. MAR08943, EC 6.2.1.-
   arachidonate [extracellular] + Na+ [extracellular] → arachidonate [cytosol] + Na+ [cytosol]
   Genes: SLC27A6 or SLC27A1 or SLC27A3 or SLC27A4
   MetaNetX MNXR99456 Closed in the default model.

1338. Arachidonate (N-C18:1) Transport by FATP (MAR09870)
   arachidonate [extracellular] + ATP [cytosol] + CoA [cytosol] → AMP [cytosol] + arachidonyl-CoA [cytosol] + PPi [cytosol]
   Genes: SLC27A1 or SLC27A4

1339. MAR03014
   arachidonyl-CoA [cytosol] + ATP [cytosol] + H2O [cytosol] → ADP [cytosol] + arachidonyl-CoA [peroxisome] + H+ [cytosol] + Pi [cytosol]
   Genes: IDH3G or PDZD4 or ABCD1 or SLC6A8 or PNCK or DUSP9 or SSR4 or SRPK3 or BCAP31 or PLXNB3 or L1CAM
   Evidence: PMID 18619829
   MetaNetX MNXR106315 Closed in the default model.

1340. Fatty Acid Intracellular Transport (MAR00077), EC 2.3.1.21
   arachidonyl-CoA [cytosol] → arachidonyl-CoA [peroxisome]
   MetaNetX MNXR95917 Closed in the default model.

1341. MAR06219
   GSH [cytosol] + HCO3- [cytosol] + LTD4 [extracellular] → GSH [extracellular] + HCO3- [extracellular] + LTD4 [cytosol]
   Genes: SLCO2A1
   Evidence: PMID 11076394, 11076396, 14579113
   MetaNetX MNXR106211 Closed in the default model.

1342. MAR06251
   LTD4 [cytosol] → LTD4 [extracellular]
   Evidence: PMID 12883891, 12856180, 11023036, 1554704, 18021224, 4553030, 793184, 8725559, 8781017, 12739169 Closed in the default model.

1343. MAR06140
   HCO3- [cytosol] + LTD4 [extracellular] + S-glutathionyl-2-4-dinitrobenzene [cytosol] → HCO3- [extracellular] + LTD4 [cytosol] + S-glutathionyl-2-4-dinitrobenzene [extracellular]
   Genes: SLCO1B1
   Evidence: PMID 14579113, 11076396
   MetaNetX MNXR106131 Closed in the default model.

1344. MAR08553
   LTD4 [cytosol] ⇌ LTD4 [endoplasmic reticulum]
   MetaNetX MNXR101047

1345. MAR06141
   HCO3- [cytosol] + LTD4 [extracellular] + S-glutathionyl-ethacrynic acid [cytosol] → HCO3- [extracellular] + LTD4 [cytosol] + S-glutathionyl-ethacrynic acid [extracellular]
   Genes: SLCO1B1
   Evidence: PMID 14579113, 11076396
   MetaNetX MNXR106132 Closed in the default model.

1346. MAR06221
   GSH [cytosol] + HCO3- [cytosol] + leukotriene A4 [extracellular] → GSH [extracellular] + HCO3- [extracellular] + leukotriene A4 [cytosol]
   Genes: SLCO2A1
   Evidence: PMID 11076394, 11076396, 14579113
   MetaNetX MNXR106213 Closed in the default model.

1347. MAR06254
   leukotriene A4 [cytosol] → leukotriene A4 [extracellular]
   Genes: SLC22A10
   Evidence: PMID 12883891, 12856180, 11023036, 1554704, 18021224, 4553030, 793184, 8725559, 8781017, 12739169 Closed in the default model.

1348. MAR06148
   glutathionyl-leukotriene C4 [cytosol] + HCO3- [cytosol] + leukotriene A4 [extracellular] → glutathionyl-leukotriene C4 [extracellular] + HCO3- [extracellular] + leukotriene A4 [cytosol]
   Genes: SLCO1B1
   Evidence: PMID 14579113, 11076396
   MetaNetX MNXR106139 Closed in the default model.

1349. MAR01094
   leukotriene A4 [cytosol] → leukotriene A4 [nucleus] Closed in the default model.

1350. MAR08914
   leukotriene A4 [cytosol] ⇌ leukotriene A4 [endoplasmic reticulum]
   MetaNetX MNXR101044

1351. MAR06149
   HCO3- [cytosol] + leukotriene A4 [extracellular] + S-glutathionyl-2-4-dinitrobenzene [cytosol] → HCO3- [extracellular] + leukotriene A4 [cytosol] + S-glutathionyl-2-4-dinitrobenzene [extracellular]
   Genes: SLCO1B1
   Evidence: PMID 14579113, 11076396
   MetaNetX MNXR106140 Closed in the default model.

1352. MAR06150
   HCO3- [cytosol] + leukotriene A4 [extracellular] + S-glutathionyl-ethacrynic acid [cytosol] → HCO3- [extracellular] + leukotriene A4 [cytosol] + S-glutathionyl-ethacrynic acid [extracellular]
   Genes: SLCO1B1
   Evidence: PMID 14579113, 11076396
   MetaNetX MNXR106141 Closed in the default model.

1353. MAR06222
   GSH [cytosol] + HCO3- [cytosol] + leukotriene B4 [extracellular] → GSH [extracellular] + HCO3- [extracellular] + leukotriene B4 [cytosol]
   Genes: SLCO2A1
   Evidence: PMID 11076394, 11076396, 14579113
   MetaNetX MNXR106214 Closed in the default model.

1354. MAR06255
   leukotriene B4 [cytosol] ⇌ leukotriene B4 [extracellular]
   Genes: SLC22A10
   Evidence: PMID 12883891, 12856180, 11023036, 1554704, 18021224, 4553030, 793184, 8725559, 8781017, 12739169

1355. MAR06151
   glutathionyl-leukotriene C4 [cytosol] + HCO3- [cytosol] + leukotriene B4 [extracellular] → glutathionyl-leukotriene C4 [extracellular] + HCO3- [extracellular] + leukotriene B4 [cytosol]
   Genes: SLCO1B1
   Evidence: PMID 14579113, 11076396
   MetaNetX MNXR106142 Closed in the default model.

1356. MAR01104
   leukotriene B4 [cytosol] ⇌ leukotriene B4 [peroxisome]

1357. MAR08915
   leukotriene B4 [cytosol] ⇌ leukotriene B4 [endoplasmic reticulum]
   MetaNetX MNXR101045

1358. MAR06152
   HCO3- [cytosol] + leukotriene B4 [extracellular] + S-glutathionyl-2-4-dinitrobenzene [cytosol] → HCO3- [extracellular] + leukotriene B4 [cytosol] + S-glutathionyl-2-4-dinitrobenzene [extracellular]
   Genes: SLCO1B1
   Evidence: PMID 14579113, 11076396
   MetaNetX MNXR106143 Closed in the default model.

1359. MAR06153
   HCO3- [cytosol] + leukotriene B4 [extracellular] + S-glutathionyl-ethacrynic acid [cytosol] → HCO3- [extracellular] + leukotriene B4 [cytosol] + S-glutathionyl-ethacrynic acid [extracellular]
   Genes: SLCO1B1
   Evidence: PMID 14579113, 11076396
   MetaNetX MNXR106144 Closed in the default model.

1360. MAR06223
   GSH [cytosol] + HCO3- [cytosol] + leukotriene F4 [extracellular] → GSH [extracellular] + HCO3- [extracellular] + leukotriene F4 [cytosol]
   Genes: SLCO2A1
   Evidence: PMID 11076394, 11076396, 14579113
   MetaNetX MNXR106215 Closed in the default model.

1361. MAR06256
   leukotriene F4 [cytosol] ⇌ leukotriene F4 [extracellular]
   Genes: SLC22A10
   Evidence: PMID 12883891, 12856180, 11023036, 1554704, 18021224, 4553030, 793184, 8725559, 8781017, 12739169

1362. MAR06157
   glutathionyl-leukotriene C4 [cytosol] + HCO3- [cytosol] + leukotriene F4 [extracellular] → glutathionyl-leukotriene C4 [extracellular] + HCO3- [extracellular] + leukotriene F4 [cytosol]
   Genes: SLCO1B1
   Evidence: PMID 14579113, 11076396
   MetaNetX MNXR106148 Closed in the default model.

1363. MAR06158
   HCO3- [cytosol] + leukotriene F4 [extracellular] + S-glutathionyl-2-4-dinitrobenzene [cytosol] → HCO3- [extracellular] + leukotriene F4 [cytosol] + S-glutathionyl-2-4-dinitrobenzene [extracellular]
   Genes: SLCO1B1
   Evidence: PMID 14579113, 11076396
   MetaNetX MNXR106149 Closed in the default model.

1364. MAR06159
   HCO3- [cytosol] + leukotriene F4 [extracellular] + S-glutathionyl-ethacrynic acid [cytosol] → HCO3- [extracellular] + leukotriene F4 [cytosol] + S-glutathionyl-ethacrynic acid [extracellular]
   Genes: SLCO1B1
   Evidence: PMID 14579113, 11076396
   MetaNetX MNXR106150 Closed in the default model.

1365. MAR06226
   GSH [cytosol] + HCO3- [cytosol] + prostaglandin B1 [extracellular] → GSH [extracellular] + HCO3- [extracellular] + prostaglandin B1 [cytosol]
   Genes: SLCO2A1
   Evidence: PMID 11076394, 11076396, 14579113
   MetaNetX MNXR106218 Closed in the default model.

1366. MAR06261
   prostaglandin B1 [cytosol] → prostaglandin B1 [extracellular]
   Genes: SLC22A10
   Evidence: PMID 12883891, 12856180, 11023036, 1554704, 18021224, 4553030, 793184, 8725559, 8781017, 12739169
   MetaNetX MNXR106240 Closed in the default model.

1367. MAR06169
   glutathionyl-leukotriene C4 [cytosol] + HCO3- [cytosol] + prostaglandin B1 [extracellular] → glutathionyl-leukotriene C4 [extracellular] + HCO3- [extracellular] + prostaglandin B1 [cytosol]
   Genes: SLCO1B1
   Evidence: PMID 14579113, 11076396
   MetaNetX MNXR106160 Closed in the default model.

1368. MAR06170
   HCO3- [cytosol] + prostaglandin B1 [extracellular] + S-glutathionyl-2-4-dinitrobenzene [cytosol] → HCO3- [extracellular] + prostaglandin B1 [cytosol] + S-glutathionyl-2-4-dinitrobenzene [extracellular]
   Genes: SLCO1B1
   Evidence: PMID 14579113, 11076396
   MetaNetX MNXR106161 Closed in the default model.

1369. MAR06171
   HCO3- [cytosol] + prostaglandin B1 [extracellular] + S-glutathionyl-ethacrynic acid [cytosol] → HCO3- [extracellular] + prostaglandin B1 [cytosol] + S-glutathionyl-ethacrynic acid [extracellular]
   Genes: SLCO1B1
   Evidence: PMID 14579113, 11076396
   MetaNetX MNXR106162 Closed in the default model.

1370. MAR06228
   GSH [cytosol] + HCO3- [cytosol] + prostaglandin C1 [extracellular] → GSH [extracellular] + HCO3- [extracellular] + prostaglandin C1 [cytosol]
   Genes: SLCO2A1
   Evidence: PMID 11076394, 11076396, 14579113
   MetaNetX MNXR106220 Closed in the default model.

1371. MAR06263
   prostaglandin C1 [cytosol] → prostaglandin C1 [extracellular]
   Genes: SLC22A10
   Evidence: PMID 12883891, 12856180, 11023036, 1554704, 18021224, 4553030, 793184, 8725559, 8781017, 12739169
   MetaNetX MNXR106242 Closed in the default model.

1372. MAR06175
   glutathionyl-leukotriene C4 [cytosol] + HCO3- [cytosol] + prostaglandin C1 [extracellular] → glutathionyl-leukotriene C4 [extracellular] + HCO3- [extracellular] + prostaglandin C1 [cytosol]
   Genes: SLCO1B1
   Evidence: PMID 14579113, 11076396
   MetaNetX MNXR106166 Closed in the default model.

1373. MAR06176
   HCO3- [cytosol] + prostaglandin C1 [extracellular] + S-glutathionyl-2-4-dinitrobenzene [cytosol] → HCO3- [extracellular] + prostaglandin C1 [cytosol] + S-glutathionyl-2-4-dinitrobenzene [extracellular]
   Genes: SLCO1B1
   Evidence: PMID 14579113, 11076396
   MetaNetX MNXR106167 Closed in the default model.

1374. MAR06177
   HCO3- [cytosol] + prostaglandin C1 [extracellular] + S-glutathionyl-ethacrynic acid [cytosol] → HCO3- [extracellular] + prostaglandin C1 [cytosol] + S-glutathionyl-ethacrynic acid [extracellular]
   Genes: SLCO1B1
   Evidence: PMID 14579113, 11076396
   MetaNetX MNXR106168 Closed in the default model.

1375. MAR06229
   GSH [cytosol] + HCO3- [cytosol] + prostaglandin C2 [extracellular] → GSH [extracellular] + HCO3- [extracellular] + prostaglandin C2 [cytosol]
   Genes: SLCO2A1
   Evidence: PMID 11076394, 11076396, 14579113
   MetaNetX MNXR106221 Closed in the default model.

1376. MAR06264
   prostaglandin C2 [cytosol] → prostaglandin C2 [extracellular]
   Genes: SLC22A10
   Evidence: PMID 12883891, 12856180, 11023036, 1554704, 18021224, 4553030, 793184, 8725559, 8781017, 12739169
   MetaNetX MNXR106243 Closed in the default model.

1377. MAR06178
   glutathionyl-leukotriene C4 [cytosol] + HCO3- [cytosol] + prostaglandin C2 [extracellular] → glutathionyl-leukotriene C4 [extracellular] + HCO3- [extracellular] + prostaglandin C2 [cytosol]
   Genes: SLCO1B1
   Evidence: PMID 14579113, 11076396
   MetaNetX MNXR106169 Closed in the default model.

1378. MAR06179
   HCO3- [cytosol] + prostaglandin C2 [extracellular] + S-glutathionyl-2-4-dinitrobenzene [cytosol] → HCO3- [extracellular] + prostaglandin C2 [cytosol] + S-glutathionyl-2-4-dinitrobenzene [extracellular]
   Genes: SLCO1B1
   Evidence: PMID 14579113, 11076396
   MetaNetX MNXR106170 Closed in the default model.

1379. MAR06180
   HCO3- [cytosol] + prostaglandin C2 [extracellular] + S-glutathionyl-ethacrynic acid [cytosol] → HCO3- [extracellular] + prostaglandin C2 [cytosol] + S-glutathionyl-ethacrynic acid [extracellular]
   Genes: SLCO1B1
   Evidence: PMID 14579113, 11076396
   MetaNetX MNXR106171 Closed in the default model.

1380. MAR06230
   GSH [cytosol] + HCO3- [cytosol] + prostaglandin D1 [extracellular] → GSH [extracellular] + HCO3- [extracellular] + prostaglandin D1 [cytosol]
   Genes: SLCO2A1
   Evidence: PMID 11076394, 11076396, 14579113
   MetaNetX MNXR106222 Closed in the default model.

1381. MAR06265
   prostaglandin D1 [cytosol] → prostaglandin D1 [extracellular]
   Genes: SLC22A10
   Evidence: PMID 12883891, 12856180, 11023036, 1554704, 18021224, 4553030, 793184, 8725559, 8781017, 12739169
   MetaNetX MNXR106244 Closed in the default model.

1382. MAR06181
   glutathionyl-leukotriene C4 [cytosol] + HCO3- [cytosol] + prostaglandin D1 [extracellular] → glutathionyl-leukotriene C4 [extracellular] + HCO3- [extracellular] + prostaglandin D1 [cytosol]
   Genes: SLCO1B1
   Evidence: PMID 14579113, 11076396
   MetaNetX MNXR106172 Closed in the default model.

1383. MAR06182
   HCO3- [cytosol] + prostaglandin D1 [extracellular] + S-glutathionyl-2-4-dinitrobenzene [cytosol] → HCO3- [extracellular] + prostaglandin D1 [cytosol] + S-glutathionyl-2-4-dinitrobenzene [extracellular]
   Genes: SLCO1B1
   Evidence: PMID 14579113, 11076396
   MetaNetX MNXR106173 Closed in the default model.

1384. MAR06183
   HCO3- [cytosol] + prostaglandin D1 [extracellular] + S-glutathionyl-ethacrynic acid [cytosol] → HCO3- [extracellular] + prostaglandin D1 [cytosol] + S-glutathionyl-ethacrynic acid [extracellular]
   Genes: SLCO1B1
   Evidence: PMID 14579113, 11076396
   MetaNetX MNXR106174 Closed in the default model.

1385. MAR06232
   GSH [cytosol] + HCO3- [cytosol] + prostaglandin D3 [extracellular] → GSH [extracellular] + HCO3- [extracellular] + prostaglandin D3 [cytosol]
   Genes: SLCO2A1
   Evidence: PMID 11076394, 11076396, 14579113
   MetaNetX MNXR106224 Closed in the default model.

1386. MAR06267
   prostaglandin D3 [cytosol] → prostaglandin D3 [extracellular]
   Genes: SLC22A10
   Evidence: PMID 12883891, 12856180, 11023036, 1554704, 18021224, 4553030, 793184, 8725559, 8781017, 12739169
   MetaNetX MNXR106246 Closed in the default model.

1387. MAR06187
   glutathionyl-leukotriene C4 [cytosol] + HCO3- [cytosol] + prostaglandin D3 [extracellular] → glutathionyl-leukotriene C4 [extracellular] + HCO3- [extracellular] + prostaglandin D3 [cytosol]
   Genes: SLCO1B1
   Evidence: PMID 14579113, 11076396
   MetaNetX MNXR106178 Closed in the default model.

1388. MAR06188
   HCO3- [cytosol] + prostaglandin D3 [extracellular] + S-glutathionyl-2-4-dinitrobenzene [cytosol] → HCO3- [extracellular] + prostaglandin D3 [cytosol] + S-glutathionyl-2-4-dinitrobenzene [extracellular]
   Genes: SLCO1B1
   Evidence: PMID 14579113, 11076396
   MetaNetX MNXR106179 Closed in the default model.

1389. MAR06189
   HCO3- [cytosol] + prostaglandin D3 [extracellular] + S-glutathionyl-ethacrynic acid [cytosol] → HCO3- [extracellular] + prostaglandin D3 [cytosol] + S-glutathionyl-ethacrynic acid [extracellular]
   Genes: SLCO1B1
   Evidence: PMID 14579113, 11076396
   MetaNetX MNXR106180 Closed in the default model.

1390. MAR06233
   GSH [cytosol] + HCO3- [cytosol] + prostaglandin E1 [extracellular] → GSH [extracellular] + HCO3- [extracellular] + prostaglandin E1 [cytosol]
   Genes: SLCO2A1
   Evidence: PMID 11076394, 11076396, 14579113
   MetaNetX MNXR106225 Closed in the default model.

1391. MAR08934
   ATP [cytosol] + H2O [cytosol] + prostaglandin E1 [cytosol] → ADP [cytosol] + H+ [cytosol] + Pi [cytosol] + prostaglandin E1 [extracellular]
   Genes: ABCC4
   MetaNetX MNXR103200

1392. MAR06190
   glutathionyl-leukotriene C4 [cytosol] + HCO3- [cytosol] + prostaglandin E1 [extracellular] → glutathionyl-leukotriene C4 [extracellular] + HCO3- [extracellular] + prostaglandin E1 [cytosol]
   Genes: SLCO1B1
   Evidence: PMID 14579113, 11076396
   MetaNetX MNXR106181 Closed in the default model.

1393. MAR06191
   HCO3- [cytosol] + prostaglandin E1 [extracellular] + S-glutathionyl-2-4-dinitrobenzene [cytosol] → HCO3- [extracellular] + prostaglandin E1 [cytosol] + S-glutathionyl-2-4-dinitrobenzene [extracellular]
   Genes: SLCO1B1
   Evidence: PMID 14579113, 11076396
   MetaNetX MNXR106182 Closed in the default model.

1394. MAR06192
   HCO3- [cytosol] + prostaglandin E1 [extracellular] + S-glutathionyl-ethacrynic acid [cytosol] → HCO3- [extracellular] + prostaglandin E1 [cytosol] + S-glutathionyl-ethacrynic acid [extracellular]
   Genes: SLCO1B1
   Evidence: PMID 14579113, 11076396
   MetaNetX MNXR106183 Closed in the default model.

1395. MAR06268
   prostaglandin E1 [extracellular] → prostaglandin E1 [cytosol]
   Genes: SLCO2A1 or SLCO3A1
   Evidence: PMID 12883891, 12856180, 11023036, 1554704, 18021224, 4553030, 793184, 8725559, 8781017, 12739169
   Rhea 50981, 50980; MetaNetX MNXR106247

1396. MAR08933
   HCO3- [cytosol] + prostaglandin E1 [extracellular] → HCO3- [extracellular] + prostaglandin E1 [cytosol]
   Genes: SLCO2A1
   MetaNetX MNXR103199 Closed in the default model.

1397. MAR06235
   GSH [cytosol] + HCO3- [cytosol] + prostaglandin F1alpha [extracellular] → GSH [extracellular] + HCO3- [extracellular] + prostaglandin F1alpha [cytosol]
   Genes: SLCO2A1
   Evidence: PMID 11076394, 11076396, 14579113
   MetaNetX MNXR106227 Closed in the default model.

1398. MAR06270
   prostaglandin F1alpha [cytosol] ⇌ prostaglandin F1alpha [extracellular]
   Genes: SLC22A10
   Evidence: PMID 12883891, 12856180, 11023036, 1554704, 18021224, 4553030, 793184, 8725559, 8781017, 12739169
   MetaNetX MNXR106249

1399. MAR06196
   glutathionyl-leukotriene C4 [cytosol] + HCO3- [cytosol] + prostaglandin F1alpha [extracellular] → glutathionyl-leukotriene C4 [extracellular] + HCO3- [extracellular] + prostaglandin F1alpha [cytosol]
   Genes: SLCO1B1
   Evidence: PMID 14579113, 11076396
   MetaNetX MNXR106187 Closed in the default model.

1400. MAR06197
   HCO3- [cytosol] + prostaglandin F1alpha [extracellular] + S-glutathionyl-2-4-dinitrobenzene [cytosol] → HCO3- [extracellular] + prostaglandin F1alpha [cytosol] + S-glutathionyl-2-4-dinitrobenzene [extracellular]
   Genes: SLCO1B1
   Evidence: PMID 14579113, 11076396
   MetaNetX MNXR106188 Closed in the default model.

1401. MAR06198
   HCO3- [cytosol] + prostaglandin F1alpha [extracellular] + S-glutathionyl-ethacrynic acid [cytosol] → HCO3- [extracellular] + prostaglandin F1alpha [cytosol] + S-glutathionyl-ethacrynic acid [extracellular]
   Genes: SLCO1B1
   Evidence: PMID 14579113, 11076396
   MetaNetX MNXR106189 Closed in the default model.

1402. MAR06236
   GSH [cytosol] + HCO3- [cytosol] + prostaglandin F2alpha [extracellular] → GSH [extracellular] + HCO3- [extracellular] + prostaglandin F2alpha [cytosol]
   Genes: SLCO2A1
   Evidence: PMID 11076394, 11076396, 14579113
   MetaNetX MNXR106228 Closed in the default model.

1403. MAR06237
   GSH [cytosol] + HCO3- [cytosol] + prostaglandin F2beta [extracellular] → GSH [extracellular] + HCO3- [extracellular] + prostaglandin F2beta [cytosol]
   Genes: SLCO2A1
   Evidence: PMID 11076394, 11076396, 14579113
   MetaNetX MNXR106229 Closed in the default model.

1404. MAR06271
   prostaglandin F2beta [cytosol] → prostaglandin F2beta [extracellular]
   Genes: SLC22A10
   Evidence: PMID 12883891, 12856180, 11023036, 1554704, 18021224, 4553030, 793184, 8725559, 8781017, 12739169
   MetaNetX MNXR106250 Closed in the default model.

1405. MAR06202
   glutathionyl-leukotriene C4 [cytosol] + HCO3- [cytosol] + prostaglandin F2beta [extracellular] → glutathionyl-leukotriene C4 [extracellular] + HCO3- [extracellular] + prostaglandin F2beta [cytosol]
   Genes: SLCO1B1
   Evidence: PMID 14579113, 11076396
   MetaNetX MNXR106193 Closed in the default model.

1406. MAR06203
   HCO3- [cytosol] + prostaglandin F2beta [extracellular] + S-glutathionyl-2-4-dinitrobenzene [cytosol] → HCO3- [extracellular] + prostaglandin F2beta [cytosol] + S-glutathionyl-2-4-dinitrobenzene [extracellular]
   Genes: SLCO1B1
   Evidence: PMID 14579113, 11076396
   MetaNetX MNXR106194 Closed in the default model.

1407. MAR06204
   HCO3- [cytosol] + prostaglandin F2beta [extracellular] + S-glutathionyl-ethacrynic acid [cytosol] → HCO3- [extracellular] + prostaglandin F2beta [cytosol] + S-glutathionyl-ethacrynic acid [extracellular]
   Genes: SLCO1B1
   Evidence: PMID 14579113, 11076396
   MetaNetX MNXR106195 Closed in the default model.

1408. MAR06238
   GSH [cytosol] + HCO3- [cytosol] + prostaglandin G2 [extracellular] → GSH [extracellular] + HCO3- [extracellular] + prostaglandin G2 [cytosol]
   Genes: SLCO2A1
   Evidence: PMID 11076394, 11076396, 14579113
   MetaNetX MNXR106230 Closed in the default model.

1409. MAR06272
   prostaglandin G2 [cytosol] → prostaglandin G2 [extracellular]
   Genes: SLC22A10
   Evidence: PMID 12883891, 12856180, 11023036, 1554704, 18021224, 4553030, 793184, 8725559, 8781017, 12739169
   MetaNetX MNXR106251 Closed in the default model.

1410. MAR06205
   glutathionyl-leukotriene C4 [cytosol] + HCO3- [cytosol] + prostaglandin G2 [extracellular] → glutathionyl-leukotriene C4 [extracellular] + HCO3- [extracellular] + prostaglandin G2 [cytosol]
   Genes: SLCO1B1
   Evidence: PMID 14579113, 11076396
   MetaNetX MNXR106196 Closed in the default model.

1411. MAR01306
   prostaglandin G2 [cytosol] → prostaglandin G2 [endoplasmic reticulum] Closed in the default model.

1412. MAR06206
   HCO3- [cytosol] + prostaglandin G2 [extracellular] + S-glutathionyl-2-4-dinitrobenzene [cytosol] → HCO3- [extracellular] + prostaglandin G2 [cytosol] + S-glutathionyl-2-4-dinitrobenzene [extracellular]
   Genes: SLCO1B1
   Evidence: PMID 14579113, 11076396
   MetaNetX MNXR106197 Closed in the default model.

1413. MAR06207
   HCO3- [cytosol] + prostaglandin G2 [extracellular] + S-glutathionyl-ethacrynic acid [cytosol] → HCO3- [extracellular] + prostaglandin G2 [cytosol] + S-glutathionyl-ethacrynic acid [extracellular]
   Genes: SLCO1B1
   Evidence: PMID 14579113, 11076396
   MetaNetX MNXR106198 Closed in the default model.

1414. MAR06239
   GSH [cytosol] + HCO3- [cytosol] + prostaglandin H2 [extracellular] → GSH [extracellular] + HCO3- [extracellular] + prostaglandin H2 [cytosol]
   Genes: SLCO2A1
   Evidence: PMID 11076394, 11076396, 14579113
   MetaNetX MNXR106231 Closed in the default model.

1415. MAR06273
   prostaglandin H2 [cytosol] → prostaglandin H2 [extracellular]
   Genes: SLC22A10
   Evidence: PMID 12883891, 12856180, 11023036, 1554704, 18021224, 4553030, 793184, 8725559, 8781017, 12739169
   MetaNetX MNXR106252 Closed in the default model.

1416. MAR06208
   glutathionyl-leukotriene C4 [cytosol] + HCO3- [cytosol] + prostaglandin H2 [extracellular] → glutathionyl-leukotriene C4 [extracellular] + HCO3- [extracellular] + prostaglandin H2 [cytosol]
   Genes: SLCO1B1
   Evidence: PMID 14579113, 11076396
   MetaNetX MNXR106199 Closed in the default model.

1417. MAR01311
   prostaglandin H2 [cytosol] ⇌ prostaglandin H2 [endoplasmic reticulum]

1418. MAR06209
   HCO3- [cytosol] + prostaglandin H2 [extracellular] + S-glutathionyl-2-4-dinitrobenzene [cytosol] → HCO3- [extracellular] + prostaglandin H2 [cytosol] + S-glutathionyl-2-4-dinitrobenzene [extracellular]
   Genes: SLCO1B1
   Evidence: PMID 14579113, 11076396
   MetaNetX MNXR106200 Closed in the default model.